One subsystem of S1SBMLmodel (MolecularBioinformatics/NAD-GSMM), a genome-scale metabolic model of Homo sapiens: 6 reactions and 9 genes.

reaction | equation | compartment | EC | gene rule | PMID
ALCD2yf Ethanol + NADP+ --> Acetaldehyde + NADPH + H+ | Ethanol + NADP => Acetaldehyde + H + NADPH | unknownCompartment1 | 1.1.1.2 | AKR1A1 | -
ACALDtm Acetaldehyde diffusion into mitochondrion | Acetaldehyde [unknownCompartment2] <=> Acetaldehyde [unknownCompartment1] | several | - | COBRAProtein231 | -
ALDD2x Acetaldehyde + NAD+ + H2O --> Acetate + NADH + H+ | Acetaldehyde + H2O + NAD => Acetate + 2 H + NADH | unknownCompartment1 | 1.2.1.3 | ALDH7A1 or ALDH9A1 | -
ALCD2if Ethanol + NAD+ --> Acetaldehyde + NADH + H+ | Ethanol + NAD => Acetaldehyde + H + NADH | unknownCompartment1 | 1.1.1.1 | ADH1C and ADH5 | -
ALDD2xm Acetaldehyde + NAD+ + H2O --> Acetate + NADH + H+ | Acetaldehyde + H2O + NAD => Acetate + 2 H + NADH | unknownCompartment2 | 1.2.1.3 | ALDH1B1 or ALDH3A2 or ALDH7A1 or ALDH9A1 | -
ACSm ATP + Acetate + CoA --> AMP + Diphosphate + Acetyl-CoA | Acetate + ATP + CoA => Acetyl-CoA + AMP + Diphosphate | unknownCompartment2 | 6.2.1.1 | ACSS1 | -

Genes: AKR1A1, ADH1C, ADH5, COBRAProtein231, ALDH1B1, ALDH3A2, ALDH7A1, ALDH9A1, ACSS1

Subsystem: Alcohol metabolism